One subsystem of KBase model GCF_000016745.1, a genome-scale metabolic model of Geotalea uraniireducens Rf4: 5 reactions and 4 genes.
The model file names no subsystems; reactions are grouped by the subsystem or pathway that their identifiers have in BiGG, VMH, KEGG or MetaCyc, so a group may be only a fragment of its pathway.

1. ATP:4-amino-5-hydroxymethyl-2-methylpyrimidine 5-phosphotransferase, EC 2.7.1.49
   ATP + Toxopyrimidine ⇌ ADP + H+ + 4-Amino-5-phosphomethyl-2-methylpyrimidine  (cytosol)
   Genes: GURA_RS19605
   KEGG R03471

2. ATP:4-amino-2-methyl-5-phosphomethylpyrimidine phosphotransferase, EC 2.7.4.7
   ATP + H+ + 4-Amino-5-phosphomethyl-2-methylpyrimidine ⇌ ADP + 4-Amino-2-methyl-5-diphosphomethylpyrimidine  (cytosol)
   Genes: GURA_RS19605
   KEGG R04509

3. 2-methyl-4-amino-5-hydroxymethylpyrimidine-diphosphate:4-methyl-5-(2-phosphoethyl)-thiazole 2-methyl-4-aminopyridine-5-methenyltransferase, EC 2.5.1.3
   4-Methyl-5--2-phosphoethyl-thiazole + 4-Amino-2-methyl-5-diphosphomethylpyrimidine ⇌ PPi + Thiamine phosphate  (cytosol)
   Genes: GURA_RS19605
   KEGG R03223

4. ATP:thiamin-phosphate phosphotransferase, EC 2.7.4.16
   ATP + H+ + Thiamine phosphate ⇌ ADP + TPP  (cytosol)
   Genes: GURA_RS03530
   KEGG R00617

5. 1-Deoxy-D-xylulose-5-phosphate pyruvate-lyase (carboxylating), EC 2.2.1.7
   Pyruvate + H+ + Glyceraldehyde3-phosphate → CO2 + 1-deoxy-D-xylulose5-phosphate  (cytosol)
   Genes: GURA_RS11035 and GURA_RS05155
   KEGG R05636

Genes: GURA_RS19605, GURA_RS11035, GURA_RS05155, GURA_RS03530

Subsystem: Thiamine metabolism